One subsystem of AGORA2 Paenibacillus sp ICGEB2008, a genome-scale metabolic model of Paenibacillus sp ICGEB2008, version 2.01: 141 reactions and 232 genes (part 2 of 2).
Reactions are grouped by the subsystem they have in other AGORA2 strains.

reaction | equation | compartment | EC | gene rule | PMID
Glycyl-L-glutamate transport via ABC system | ATP [cytoplasm] + Glycyl-L-glutamate [extracellular] + Water [cytoplasm] => ADP [cytoplasm] + Glycyl-L-glutamate [cytoplasm] + proton [cytoplasm] + hydrogenphosphate [cytoplasm] | several | - | Paenibacillus_sp_ICGEB2008__.RAST.CDS.4834 or Paenibacillus_sp_ICGEB2008__.RAST.CDS.161 or Paenibacillus_sp_ICGEB2008__.RAST.CDS.1270 or Paenibacillus_sp_ICGEB2008__.RAST.CDS.760 or Paenibacillus_sp_ICGEB2008__.RAST.CDS.2651 or Paenibacillus_sp_ICGEB2008__.RAST.CDS.4463 or Paenibacillus_sp_ICGEB2008__.RAST.CDS.1266 or Paenibacillus_sp_ICGEB2008__.RAST.CDS.2653 or Paenibacillus_sp_ICGEB2008__.RAST.CDS.4832 or Paenibacillus_sp_ICGEB2008__.RAST.CDS.758 or Paenibacillus_sp_ICGEB2008__.RAST.CDS.159 or Paenibacillus_sp_ICGEB2008__.RAST.CDS.4464 or Paenibacillus_sp_ICGEB2008__.RAST.CDS.4833 or Paenibacillus_sp_ICGEB2008__.RAST.CDS.160 or Paenibacillus_sp_ICGEB2008__.RAST.CDS.2650 or Paenibacillus_sp_ICGEB2008__.RAST.CDS.759 or Paenibacillus_sp_ICGEB2008__.RAST.CDS.2000 or Paenibacillus_sp_ICGEB2008__.RAST.CDS.942 or Paenibacillus_sp_ICGEB2008__.RAST.CDS.1451 or Paenibacillus_sp_ICGEB2008__.RAST.CDS.2331 or Paenibacillus_sp_ICGEB2008__.RAST.CDS.2654 or Paenibacillus_sp_ICGEB2008__.RAST.CDS.4830 or Paenibacillus_sp_ICGEB2008__.RAST.CDS.919 or Paenibacillus_sp_ICGEB2008__.RAST.CDS.4466 or Paenibacillus_sp_ICGEB2008__.RAST.CDS.756 or Paenibacillus_sp_ICGEB2008__.RAST.CDS.1264 or Paenibacillus_sp_ICGEB2008__.RAST.CDS.157 | -
Transport of Glycylleucine by the Apical Pept1 Amino Acid Transporters | Glycylleucine [extracellular] + proton [extracellular] => Glycylleucine [cytoplasm] + proton [cytoplasm] | several | - | Paenibacillus_sp_ICGEB2008__.RAST.CDS.760 or Paenibacillus_sp_ICGEB2008__.RAST.CDS.4463 or Paenibacillus_sp_ICGEB2008__.RAST.CDS.2651 or Paenibacillus_sp_ICGEB2008__.RAST.CDS.161 or Paenibacillus_sp_ICGEB2008__.RAST.CDS.1270 or Paenibacillus_sp_ICGEB2008__.RAST.CDS.4834 or Paenibacillus_sp_ICGEB2008__.RAST.CDS.4464 or Paenibacillus_sp_ICGEB2008__.RAST.CDS.4832 or Paenibacillus_sp_ICGEB2008__.RAST.CDS.758 or Paenibacillus_sp_ICGEB2008__.RAST.CDS.159 or Paenibacillus_sp_ICGEB2008__.RAST.CDS.2653 or Paenibacillus_sp_ICGEB2008__.RAST.CDS.1266 or Paenibacillus_sp_ICGEB2008__.RAST.CDS.160 or Paenibacillus_sp_ICGEB2008__.RAST.CDS.4833 or Paenibacillus_sp_ICGEB2008__.RAST.CDS.2000 or Paenibacillus_sp_ICGEB2008__.RAST.CDS.2650 or Paenibacillus_sp_ICGEB2008__.RAST.CDS.759 or Paenibacillus_sp_ICGEB2008__.RAST.CDS.942 or Paenibacillus_sp_ICGEB2008__.RAST.CDS.1451 or Paenibacillus_sp_ICGEB2008__.RAST.CDS.157 or Paenibacillus_sp_ICGEB2008__.RAST.CDS.1264 or Paenibacillus_sp_ICGEB2008__.RAST.CDS.756 or Paenibacillus_sp_ICGEB2008__.RAST.CDS.4466 or Paenibacillus_sp_ICGEB2008__.RAST.CDS.919 or Paenibacillus_sp_ICGEB2008__.RAST.CDS.4830 or Paenibacillus_sp_ICGEB2008__.RAST.CDS.2654 or Paenibacillus_sp_ICGEB2008__.RAST.CDS.2331 | -
Glycyl-L-methionine transport via ABC system | ATP [cytoplasm] + Glycyl-L-methionine [extracellular] + Water [cytoplasm] => ADP [cytoplasm] + Glycyl-L-methionine [cytoplasm] + proton [cytoplasm] + hydrogenphosphate [cytoplasm] | several | - | Paenibacillus_sp_ICGEB2008__.RAST.CDS.4834 or Paenibacillus_sp_ICGEB2008__.RAST.CDS.161 or Paenibacillus_sp_ICGEB2008__.RAST.CDS.1270 or Paenibacillus_sp_ICGEB2008__.RAST.CDS.760 or Paenibacillus_sp_ICGEB2008__.RAST.CDS.2651 or Paenibacillus_sp_ICGEB2008__.RAST.CDS.4463 or Paenibacillus_sp_ICGEB2008__.RAST.CDS.1266 or Paenibacillus_sp_ICGEB2008__.RAST.CDS.2653 or Paenibacillus_sp_ICGEB2008__.RAST.CDS.4464 or Paenibacillus_sp_ICGEB2008__.RAST.CDS.4832 or Paenibacillus_sp_ICGEB2008__.RAST.CDS.758 or Paenibacillus_sp_ICGEB2008__.RAST.CDS.159 or Paenibacillus_sp_ICGEB2008__.RAST.CDS.2000 or Paenibacillus_sp_ICGEB2008__.RAST.CDS.2650 or Paenibacillus_sp_ICGEB2008__.RAST.CDS.759 or Paenibacillus_sp_ICGEB2008__.RAST.CDS.4833 or Paenibacillus_sp_ICGEB2008__.RAST.CDS.160 or Paenibacillus_sp_ICGEB2008__.RAST.CDS.942 or Paenibacillus_sp_ICGEB2008__.RAST.CDS.1451 or Paenibacillus_sp_ICGEB2008__.RAST.CDS.157 or Paenibacillus_sp_ICGEB2008__.RAST.CDS.1264 or Paenibacillus_sp_ICGEB2008__.RAST.CDS.756 or Paenibacillus_sp_ICGEB2008__.RAST.CDS.4466 or Paenibacillus_sp_ICGEB2008__.RAST.CDS.919 or Paenibacillus_sp_ICGEB2008__.RAST.CDS.4830 or Paenibacillus_sp_ICGEB2008__.RAST.CDS.2654 or Paenibacillus_sp_ICGEB2008__.RAST.CDS.2331 | -
Glycyl-L-phenylalanine transport via ABC system | ATP [cytoplasm] + Glycylphenylalanine [extracellular] + Water [cytoplasm] => ADP [cytoplasm] + Glycylphenylalanine [cytoplasm] + proton [cytoplasm] + hydrogenphosphate [cytoplasm] | several | - | Paenibacillus_sp_ICGEB2008__.RAST.CDS.4463 or Paenibacillus_sp_ICGEB2008__.RAST.CDS.2651 or Paenibacillus_sp_ICGEB2008__.RAST.CDS.760 or Paenibacillus_sp_ICGEB2008__.RAST.CDS.1270 or Paenibacillus_sp_ICGEB2008__.RAST.CDS.161 or Paenibacillus_sp_ICGEB2008__.RAST.CDS.4834 or Paenibacillus_sp_ICGEB2008__.RAST.CDS.2653 or Paenibacillus_sp_ICGEB2008__.RAST.CDS.1266 or Paenibacillus_sp_ICGEB2008__.RAST.CDS.4464 or Paenibacillus_sp_ICGEB2008__.RAST.CDS.758 or Paenibacillus_sp_ICGEB2008__.RAST.CDS.4832 or Paenibacillus_sp_ICGEB2008__.RAST.CDS.159 or Paenibacillus_sp_ICGEB2008__.RAST.CDS.2650 or Paenibacillus_sp_ICGEB2008__.RAST.CDS.2000 or Paenibacillus_sp_ICGEB2008__.RAST.CDS.759 or Paenibacillus_sp_ICGEB2008__.RAST.CDS.160 or Paenibacillus_sp_ICGEB2008__.RAST.CDS.4833 or Paenibacillus_sp_ICGEB2008__.RAST.CDS.1451 or Paenibacillus_sp_ICGEB2008__.RAST.CDS.942 or Paenibacillus_sp_ICGEB2008__.RAST.CDS.1264 or Paenibacillus_sp_ICGEB2008__.RAST.CDS.157 or Paenibacillus_sp_ICGEB2008__.RAST.CDS.756 or Paenibacillus_sp_ICGEB2008__.RAST.CDS.4466 or Paenibacillus_sp_ICGEB2008__.RAST.CDS.919 or Paenibacillus_sp_ICGEB2008__.RAST.CDS.4830 or Paenibacillus_sp_ICGEB2008__.RAST.CDS.2654 or Paenibacillus_sp_ICGEB2008__.RAST.CDS.2331 | -
Glycyl-L-proline transport via ABC system | ATP [cytoplasm] + Glycylproline [extracellular] + Water [cytoplasm] => ADP [cytoplasm] + Glycylproline [cytoplasm] + proton [cytoplasm] + hydrogenphosphate [cytoplasm] | several | - | Paenibacillus_sp_ICGEB2008__.RAST.CDS.760 or Paenibacillus_sp_ICGEB2008__.RAST.CDS.4463 or Paenibacillus_sp_ICGEB2008__.RAST.CDS.2651 or Paenibacillus_sp_ICGEB2008__.RAST.CDS.161 or Paenibacillus_sp_ICGEB2008__.RAST.CDS.1270 or Paenibacillus_sp_ICGEB2008__.RAST.CDS.4834 or Paenibacillus_sp_ICGEB2008__.RAST.CDS.159 or Paenibacillus_sp_ICGEB2008__.RAST.CDS.4832 or Paenibacillus_sp_ICGEB2008__.RAST.CDS.758 or Paenibacillus_sp_ICGEB2008__.RAST.CDS.4464 or Paenibacillus_sp_ICGEB2008__.RAST.CDS.2653 or Paenibacillus_sp_ICGEB2008__.RAST.CDS.1266 or Paenibacillus_sp_ICGEB2008__.RAST.CDS.2000 or Paenibacillus_sp_ICGEB2008__.RAST.CDS.2650 or Paenibacillus_sp_ICGEB2008__.RAST.CDS.759 or Paenibacillus_sp_ICGEB2008__.RAST.CDS.4833 or Paenibacillus_sp_ICGEB2008__.RAST.CDS.160 or Paenibacillus_sp_ICGEB2008__.RAST.CDS.942 or Paenibacillus_sp_ICGEB2008__.RAST.CDS.1451 or Paenibacillus_sp_ICGEB2008__.RAST.CDS.2331 or Paenibacillus_sp_ICGEB2008__.RAST.CDS.2654 or Paenibacillus_sp_ICGEB2008__.RAST.CDS.4466 or Paenibacillus_sp_ICGEB2008__.RAST.CDS.4830 or Paenibacillus_sp_ICGEB2008__.RAST.CDS.919 or Paenibacillus_sp_ICGEB2008__.RAST.CDS.157 or Paenibacillus_sp_ICGEB2008__.RAST.CDS.1264 or Paenibacillus_sp_ICGEB2008__.RAST.CDS.756 | -
Glycyl-L-tyrosine transport via ABC system | ATP [cytoplasm] + Glycyl-L-tyrosine [extracellular] + Water [cytoplasm] => ADP [cytoplasm] + Glycyl-L-tyrosine [cytoplasm] + proton [cytoplasm] + hydrogenphosphate [cytoplasm] | several | - | Paenibacillus_sp_ICGEB2008__.RAST.CDS.161 or Paenibacillus_sp_ICGEB2008__.RAST.CDS.1270 or Paenibacillus_sp_ICGEB2008__.RAST.CDS.760 or Paenibacillus_sp_ICGEB2008__.RAST.CDS.4463 or Paenibacillus_sp_ICGEB2008__.RAST.CDS.2651 or Paenibacillus_sp_ICGEB2008__.RAST.CDS.4834 or Paenibacillus_sp_ICGEB2008__.RAST.CDS.4464 or Paenibacillus_sp_ICGEB2008__.RAST.CDS.159 or Paenibacillus_sp_ICGEB2008__.RAST.CDS.4832 or Paenibacillus_sp_ICGEB2008__.RAST.CDS.758 or Paenibacillus_sp_ICGEB2008__.RAST.CDS.2653 or Paenibacillus_sp_ICGEB2008__.RAST.CDS.1266 or Paenibacillus_sp_ICGEB2008__.RAST.CDS.2000 or Paenibacillus_sp_ICGEB2008__.RAST.CDS.2650 or Paenibacillus_sp_ICGEB2008__.RAST.CDS.759 or Paenibacillus_sp_ICGEB2008__.RAST.CDS.4833 or Paenibacillus_sp_ICGEB2008__.RAST.CDS.160 or Paenibacillus_sp_ICGEB2008__.RAST.CDS.942 or Paenibacillus_sp_ICGEB2008__.RAST.CDS.1451 or Paenibacillus_sp_ICGEB2008__.RAST.CDS.2654 or Paenibacillus_sp_ICGEB2008__.RAST.CDS.2331 or Paenibacillus_sp_ICGEB2008__.RAST.CDS.1264 or Paenibacillus_sp_ICGEB2008__.RAST.CDS.157 or Paenibacillus_sp_ICGEB2008__.RAST.CDS.756 or Paenibacillus_sp_ICGEB2008__.RAST.CDS.4466 or Paenibacillus_sp_ICGEB2008__.RAST.CDS.4830 or Paenibacillus_sp_ICGEB2008__.RAST.CDS.919 | -
Glycine Reversible Transport via Proton Symport | Glycine [extracellular] + proton [extracellular] <=> Glycine [cytoplasm] + proton [cytoplasm] | several | - | Paenibacillus_sp_ICGEB2008__.RAST.CDS.2071 | -
H2O Transport via Diffusion | Water [extracellular] <=> Water [cytoplasm] | several | - | - | -
Heme transport via ABC system | ATP [cytoplasm] + Water [cytoplasm] + Protoheme [extracellular] => ADP [cytoplasm] + proton [cytoplasm] + Protoheme [cytoplasm] + hydrogenphosphate [cytoplasm] | several | 3.6.3.41 | (Paenibacillus_sp_ICGEB2008__.RAST.CDS.932 or Paenibacillus_sp_ICGEB2008__.RAST.CDS.1077) and (Paenibacillus_sp_ICGEB2008__.RAST.CDS.1079 or Paenibacillus_sp_ICGEB2008__.RAST.CDS.934) and (Paenibacillus_sp_ICGEB2008__.RAST.CDS.933 or Paenibacillus_sp_ICGEB2008__.RAST.CDS.1078) | -
Mercury (Hg+2) ABC transporter | ATP [cytoplasm] + Water [cytoplasm] + Hg2+ [cytoplasm] => ADP [cytoplasm] + proton [cytoplasm] + Hg2+ [extracellular] + hydrogenphosphate [cytoplasm] | several | - | Paenibacillus_sp_ICGEB2008__.RAST.CDS.723 or Paenibacillus_sp_ICGEB2008__.RAST.CDS.721 or Paenibacillus_sp_ICGEB2008__.RAST.CDS.724 or Paenibacillus_sp_ICGEB2008__.RAST.CDS.1 or Paenibacillus_sp_ICGEB2008__.RAST.CDS.2680 | -
Hypoxanthine Transport | Hypoxanthine [extracellular] <=> Hypoxanthine [cytoplasm] | several | - | Paenibacillus_sp_ICGEB2008__.RAST.CDS.4883 | -
L-isoleucine reversible transport via proton symport | proton [extracellular] + L-isoleucine [extracellular] <=> proton [cytoplasm] + L-isoleucine [cytoplasm] | several | - | Paenibacillus_sp_ICGEB2008__.RAST.CDS.368 | -
lactose transport via ABC system (import) | ATP [cytoplasm] + Water [cytoplasm] + Lactose [extracellular] => ADP [cytoplasm] + proton [cytoplasm] + Lactose [cytoplasm] + hydrogenphosphate [cytoplasm] | several | - | (Paenibacillus_sp_ICGEB2008__.RAST.CDS.4910 or Paenibacillus_sp_ICGEB2008__.RAST.CDS.1285) and Paenibacillus_sp_ICGEB2008__.RAST.CDS.4911 and Paenibacillus_sp_ICGEB2008__.RAST.CDS.4912 | -
L-leucine reversible transport via proton symport | proton [extracellular] + L-leucine [extracellular] <=> proton [cytoplasm] + L-leucine [cytoplasm] | several | - | Paenibacillus_sp_ICGEB2008__.RAST.CDS.368 | -
maltohexaose transport via ABC system | ATP [cytoplasm] + Water [cytoplasm] + Maltohexaose [extracellular] => ADP [cytoplasm] + proton [cytoplasm] + Maltohexaose [cytoplasm] + hydrogenphosphate [cytoplasm] | several | - | Paenibacillus_sp_ICGEB2008__.RAST.CDS.3058 or Paenibacillus_sp_ICGEB2008__.RAST.CDS.104 or Paenibacillus_sp_ICGEB2008__.RAST.CDS.1031 | -
Maltotriose transport via ABC system | ATP [cytoplasm] + Water [cytoplasm] + maltotriose [extracellular] => ADP [cytoplasm] + proton [cytoplasm] + maltotriose [cytoplasm] + hydrogenphosphate [cytoplasm] | several | 3.6.3 | Paenibacillus_sp_ICGEB2008__.RAST.CDS.3058 and unknown gene and Paenibacillus_sp_ICGEB2008__.RAST.CDS.104 and Paenibacillus_sp_ICGEB2008__.RAST.CDS.1031 | -
maltose transport via ABC system | ATP [cytoplasm] + Water [cytoplasm] + Maltose [extracellular] => ADP [cytoplasm] + proton [cytoplasm] + Maltose [cytoplasm] + hydrogenphosphate [cytoplasm] | several | 3.6.3.19 | ((Paenibacillus_sp_ICGEB2008__.RAST.CDS.2573 or Paenibacillus_sp_ICGEB2008__.RAST.CDS.4276 or Paenibacillus_sp_ICGEB2008__.RAST.CDS.3059 or Paenibacillus_sp_ICGEB2008__.RAST.CDS.4580 or Paenibacillus_sp_ICGEB2008__.RAST.CDS.1046) and (Paenibacillus_sp_ICGEB2008__.RAST.CDS.1045 or Paenibacillus_sp_ICGEB2008__.RAST.CDS.2574 or Paenibacillus_sp_ICGEB2008__.RAST.CDS.4712 or Paenibacillus_sp_ICGEB2008__.RAST.CDS.105 or Paenibacillus_sp_ICGEB2008__.RAST.CDS.4581 or Paenibacillus_sp_ICGEB2008__.RAST.CDS.4277 or Paenibacillus_sp_ICGEB2008__.RAST.CDS.286) and (Paenibacillus_sp_ICGEB2008__.RAST.CDS.4713 or Paenibacillus_sp_ICGEB2008__.RAST.CDS.106 or Paenibacillus_sp_ICGEB2008__.RAST.CDS.4275 or Paenibacillus_sp_ICGEB2008__.RAST.CDS.2572 or Paenibacillus_sp_ICGEB2008__.RAST.CDS.3057 or Paenibacillus_sp_ICGEB2008__.RAST.CDS.1044 or Paenibacillus_sp_ICGEB2008__.RAST.CDS.4579 or Paenibacillus_sp_ICGEB2008__.RAST.CDS.1043)) or Paenibacillus_sp_ICGEB2008__.RAST.CDS.3911 or (Paenibacillus_sp_ICGEB2008__.RAST.CDS.4912 and (Paenibacillus_sp_ICGEB2008__.RAST.CDS.1285 or Paenibacillus_sp_ICGEB2008__.RAST.CDS.4910) and Paenibacillus_sp_ICGEB2008__.RAST.CDS.4911) or (Paenibacillus_sp_ICGEB2008__.RAST.CDS.104 and Paenibacillus_sp_ICGEB2008__.RAST.CDS.1031 and Paenibacillus_sp_ICGEB2008__.RAST.CDS.3058) | -
maltose transport via PEP:Pyr PTS | Maltose [extracellular] + Phosphoenolpyruvate [cytoplasm] => Maltose 6-phosphate [cytoplasm] + Pyruvate [cytoplasm] | several | - | Paenibacillus_sp_ICGEB2008__.RAST.CDS.145 and Paenibacillus_sp_ICGEB2008__.RAST.CDS.145 and Paenibacillus_sp_ICGEB2008__.RAST.CDS.1927 and (Paenibacillus_sp_ICGEB2008__.RAST.CDS.3787 or Paenibacillus_sp_ICGEB2008__.RAST.CDS.1928) | -
mannotriose transport via ABC transporter | ATP [cytoplasm] + Water [cytoplasm] + mannotriose (beta-1,4) [extracellular] => ADP [cytoplasm] + proton [cytoplasm] + mannotriose (beta-1,4) [cytoplasm] + hydrogenphosphate [cytoplasm] | several | - | - | -
Melibiose transport in via symport, reversible | proton [extracellular] + Melibiose [extracellular] <=> proton [cytoplasm] + Melibiose [cytoplasm] | several | - | Paenibacillus_sp_ICGEB2008__.RAST.CDS.3162 or Paenibacillus_sp_ICGEB2008__.RAST.CDS.4775 | -
L-methionyl-L-alanine transport via ABC system | ATP [cytoplasm] + Water [cytoplasm] + L-methionyl-L-alanine [extracellular] => ADP [cytoplasm] + proton [cytoplasm] + L-methionyl-L-alanine [cytoplasm] + hydrogenphosphate [cytoplasm] | several | - | Paenibacillus_sp_ICGEB2008__.RAST.CDS.760 or Paenibacillus_sp_ICGEB2008__.RAST.CDS.4463 or Paenibacillus_sp_ICGEB2008__.RAST.CDS.2651 or Paenibacillus_sp_ICGEB2008__.RAST.CDS.161 or Paenibacillus_sp_ICGEB2008__.RAST.CDS.1270 or Paenibacillus_sp_ICGEB2008__.RAST.CDS.4834 or Paenibacillus_sp_ICGEB2008__.RAST.CDS.758 or Paenibacillus_sp_ICGEB2008__.RAST.CDS.4832 or Paenibacillus_sp_ICGEB2008__.RAST.CDS.159 or Paenibacillus_sp_ICGEB2008__.RAST.CDS.4464 or Paenibacillus_sp_ICGEB2008__.RAST.CDS.1266 or Paenibacillus_sp_ICGEB2008__.RAST.CDS.2653 or Paenibacillus_sp_ICGEB2008__.RAST.CDS.160 or Paenibacillus_sp_ICGEB2008__.RAST.CDS.4833 or Paenibacillus_sp_ICGEB2008__.RAST.CDS.2650 or Paenibacillus_sp_ICGEB2008__.RAST.CDS.2000 or Paenibacillus_sp_ICGEB2008__.RAST.CDS.759 or Paenibacillus_sp_ICGEB2008__.RAST.CDS.942 or Paenibacillus_sp_ICGEB2008__.RAST.CDS.1451 or Paenibacillus_sp_ICGEB2008__.RAST.CDS.756 or Paenibacillus_sp_ICGEB2008__.RAST.CDS.157 or Paenibacillus_sp_ICGEB2008__.RAST.CDS.1264 or Paenibacillus_sp_ICGEB2008__.RAST.CDS.4830 or Paenibacillus_sp_ICGEB2008__.RAST.CDS.919 or Paenibacillus_sp_ICGEB2008__.RAST.CDS.4466 or Paenibacillus_sp_ICGEB2008__.RAST.CDS.2654 or Paenibacillus_sp_ICGEB2008__.RAST.CDS.2331 | -
D-methionine transport via ABC system | ATP [cytoplasm] + Water [cytoplasm] + D-Methionine [extracellular] => ADP [cytoplasm] + proton [cytoplasm] + D-Methionine [cytoplasm] + hydrogenphosphate [cytoplasm] | several | - | (Paenibacillus_sp_ICGEB2008__.RAST.CDS.2089 or Paenibacillus_sp_ICGEB2008__.RAST.CDS.4251 or Paenibacillus_sp_ICGEB2008__.RAST.CDS.2840 or Paenibacillus_sp_ICGEB2008__.RAST.CDS.1215 or Paenibacillus_sp_ICGEB2008__.RAST.CDS.1174) and unknown gene and (Paenibacillus_sp_ICGEB2008__.RAST.CDS.1173 or Paenibacillus_sp_ICGEB2008__.RAST.CDS.1214 or Paenibacillus_sp_ICGEB2008__.RAST.CDS.2698 or Paenibacillus_sp_ICGEB2008__.RAST.CDS.2839) | -
L-methionine S-oxide transport via ABC system | ATP [cytoplasm] + Water [cytoplasm] + L-Methionine Sulfoxide [extracellular] => ADP [cytoplasm] + proton [cytoplasm] + L-Methionine Sulfoxide [cytoplasm] + hydrogenphosphate [cytoplasm] | several | - | (Paenibacillus_sp_ICGEB2008__.RAST.CDS.2839 or Paenibacillus_sp_ICGEB2008__.RAST.CDS.2698 or Paenibacillus_sp_ICGEB2008__.RAST.CDS.1214 or Paenibacillus_sp_ICGEB2008__.RAST.CDS.1173) and unknown gene and (Paenibacillus_sp_ICGEB2008__.RAST.CDS.4251 or Paenibacillus_sp_ICGEB2008__.RAST.CDS.2089 or Paenibacillus_sp_ICGEB2008__.RAST.CDS.1174 or Paenibacillus_sp_ICGEB2008__.RAST.CDS.1215 or Paenibacillus_sp_ICGEB2008__.RAST.CDS.2840) | -
L-methionine R-oxide transport via ABC system | ATP [cytoplasm] + Water [cytoplasm] + L-methionine-R-sulfoxide [extracellular] => ADP [cytoplasm] + proton [cytoplasm] + L-methionine-R-sulfoxide [cytoplasm] + hydrogenphosphate [cytoplasm] | several | - | (Paenibacillus_sp_ICGEB2008__.RAST.CDS.2698 or Paenibacillus_sp_ICGEB2008__.RAST.CDS.1214 or Paenibacillus_sp_ICGEB2008__.RAST.CDS.1173 or Paenibacillus_sp_ICGEB2008__.RAST.CDS.2839) and (Paenibacillus_sp_ICGEB2008__.RAST.CDS.4251 or Paenibacillus_sp_ICGEB2008__.RAST.CDS.2089 or Paenibacillus_sp_ICGEB2008__.RAST.CDS.1215 or Paenibacillus_sp_ICGEB2008__.RAST.CDS.1174 or Paenibacillus_sp_ICGEB2008__.RAST.CDS.2840) and unknown gene | -
L-methionine transport via ABC system | ATP [cytoplasm] + Water [cytoplasm] + L-methionine [extracellular] => ADP [cytoplasm] + proton [cytoplasm] + L-methionine [cytoplasm] + hydrogenphosphate [cytoplasm] | several | - | (Paenibacillus_sp_ICGEB2008__.RAST.CDS.2840 or Paenibacillus_sp_ICGEB2008__.RAST.CDS.1174 or Paenibacillus_sp_ICGEB2008__.RAST.CDS.1215 or Paenibacillus_sp_ICGEB2008__.RAST.CDS.2089 or Paenibacillus_sp_ICGEB2008__.RAST.CDS.4251) and unknown gene and (Paenibacillus_sp_ICGEB2008__.RAST.CDS.2839 or Paenibacillus_sp_ICGEB2008__.RAST.CDS.2698 or Paenibacillus_sp_ICGEB2008__.RAST.CDS.1214 or Paenibacillus_sp_ICGEB2008__.RAST.CDS.1173) | -
Menaquinone secretion (menaquinone 7) | Menaquinone 7 [extracellular] => Menaquinone 7 [cytoplasm] | several | - | - | -
mannitol transport via PEP:Pyr PTS | D-Mannitol [extracellular] + Phosphoenolpyruvate [cytoplasm] => D-Mannitol 1-phosphate [cytoplasm] + Pyruvate [cytoplasm] | several | - | Paenibacillus_sp_ICGEB2008__.RAST.CDS.1927 and (Paenibacillus_sp_ICGEB2008__.RAST.CDS.3787 or Paenibacillus_sp_ICGEB2008__.RAST.CDS.1928) and Paenibacillus_sp_ICGEB2008__.RAST.CDS.1933 and Paenibacillus_sp_ICGEB2008__.RAST.CDS.1936 and Paenibacillus_sp_ICGEB2008__.RAST.CDS.1933 | -
manganese transport via ABC system | ATP [cytoplasm] + Water [cytoplasm] + Mn2+ [extracellular] => ADP [cytoplasm] + proton [cytoplasm] + Mn2+ [cytoplasm] + hydrogenphosphate [cytoplasm] | several | 3.6.3.35 | Paenibacillus_sp_ICGEB2008__.RAST.CDS.1609 and Paenibacillus_sp_ICGEB2008__.RAST.CDS.1610 and Paenibacillus_sp_ICGEB2008__.RAST.CDS.1611 and Paenibacillus_sp_ICGEB2008__.RAST.CDS.1608 | -
manganese transport in via proton symport | proton [extracellular] + Mn2+ [extracellular] => proton [cytoplasm] + Mn2+ [cytoplasm] | several | - | Paenibacillus_sp_ICGEB2008__.RAST.CDS.1602 or Paenibacillus_sp_ICGEB2008__.RAST.CDS.1603 | -
Sodium Proton Antiporter (H:Na Is 1:1) | proton [extracellular] + Sodium [cytoplasm] <=> proton [cytoplasm] + Sodium [extracellular] | several | - | Paenibacillus_sp_ICGEB2008__.RAST.CDS.1783 or Paenibacillus_sp_ICGEB2008__.RAST.CDS.5260 or Paenibacillus_sp_ICGEB2008__.RAST.CDS.2350 or (Paenibacillus_sp_ICGEB2008__.RAST.CDS.2350 and unknown gene) | -
Transport of Ammonium ion | Ammonium [extracellular] <=> Ammonium [cytoplasm] | several | 3.2.1.18 | - | -
nitrite transport in via proton symport, reversible | proton [extracellular] + Nitrite [extracellular] <=> proton [cytoplasm] + Nitrite [cytoplasm] | several | - | Paenibacillus_sp_ICGEB2008__.RAST.CDS.3821 or Paenibacillus_sp_ICGEB2008__.RAST.CDS.2117 or Paenibacillus_sp_ICGEB2008__.RAST.CDS.1235 | -
nitrate transport in via proton symport | proton [extracellular] + Nitrate [extracellular] => proton [cytoplasm] + Nitrate [cytoplasm] | several | - | Paenibacillus_sp_ICGEB2008__.RAST.CDS.3821 or Paenibacillus_sp_ICGEB2008__.RAST.CDS.2117 | -
O2 transport in via diffusion | O2 [extracellular] => O2 [cytoplasm] | several | - | - | -
Octadecanoate transport via proton symport | proton [extracellular] + octadecanoate (n-C18:0) [extracellular] => proton [cytoplasm] + octadecanoate (n-C18:0) [cytoplasm] | several | - | - | -
Oxalate secretion by diffusion | oxalate(2-) [cytoplasm] => oxalate(2-) [extracellular] | several | - | - | -
Lead (Pb+2) ABC transporter | ATP [cytoplasm] + Water [cytoplasm] + Lead [cytoplasm] => ADP [cytoplasm] + proton [cytoplasm] + Lead [extracellular] + hydrogenphosphate [cytoplasm] | several | - | Paenibacillus_sp_ICGEB2008__.RAST.CDS.2680 or Paenibacillus_sp_ICGEB2008__.RAST.CDS.1 or Paenibacillus_sp_ICGEB2008__.RAST.CDS.721 or Paenibacillus_sp_ICGEB2008__.RAST.CDS.724 or Paenibacillus_sp_ICGEB2008__.RAST.CDS.723 | -
phosphate transport via ABC system | ATP [cytoplasm] + Water [cytoplasm] + hydrogenphosphate [extracellular] => ADP [cytoplasm] + proton [cytoplasm] + 2 hydrogenphosphate [cytoplasm] | several | 3.6.3.27 | (Paenibacillus_sp_ICGEB2008__.RAST.CDS.569 or Paenibacillus_sp_ICGEB2008__.RAST.CDS.584 or Paenibacillus_sp_ICGEB2008__.RAST.CDS.1979) and Paenibacillus_sp_ICGEB2008__.RAST.CDS.587 and Paenibacillus_sp_ICGEB2008__.RAST.CDS.586 and Paenibacillus_sp_ICGEB2008__.RAST.CDS.585 | -
PIt6b irreversible | proton [extracellular] + hydrogenphosphate [extracellular] => proton [cytoplasm] + hydrogenphosphate [cytoplasm] | several | - | Paenibacillus_sp_ICGEB2008__.RAST.CDS.1108 | -
PIt7ir | 3 Sodium [extracellular] + hydrogenphosphate [extracellular] => 3 Sodium [cytoplasm] + hydrogenphosphate [cytoplasm] | several | - | Paenibacillus_sp_ICGEB2008__.RAST.CDS.4526 | -
Diphosphate export via proton symport | proton [cytoplasm] + Diphosphate [cytoplasm] => proton [extracellular] + Diphosphate [extracellular] | several | - | Paenibacillus_sp_ICGEB2008__.RAST.CDS.1108 | -
Transport of Proline via Pat4 | L-proline [extracellular] <=> L-proline [cytoplasm] | several | - | Paenibacillus_sp_ICGEB2008__.RAST.CDS.3641 | -
L proline transport in via proton symport | proton [extracellular] + L-proline [extracellular] => proton [cytoplasm] + L-proline [cytoplasm] | several | - | Paenibacillus_sp_ICGEB2008__.RAST.CDS.3641 | -
Putrescine-ABC transport | ATP [cytoplasm] + Water [cytoplasm] + Putrescine [extracellular] => ADP [cytoplasm] + proton [cytoplasm] + hydrogenphosphate [cytoplasm] + Putrescine [cytoplasm] | several | 3.6.3.31 | unknown gene and (Paenibacillus_sp_ICGEB2008__.RAST.CDS.4633 or Paenibacillus_sp_ICGEB2008__.RAST.CDS.5225) and unknown genes and (Paenibacillus_sp_ICGEB2008__.RAST.CDS.4635 or Paenibacillus_sp_ICGEB2008__.RAST.CDS.5223) and (Paenibacillus_sp_ICGEB2008__.RAST.CDS.5221 or Paenibacillus_sp_ICGEB2008__.RAST.CDS.4636 or Paenibacillus_sp_ICGEB2008__.RAST.CDS.2762) and (Paenibacillus_sp_ICGEB2008__.RAST.CDS.5222 or Paenibacillus_sp_ICGEB2008__.RAST.CDS.4634) | -
salicin transport via PEP:Pyr PTS | Phosphoenolpyruvate [cytoplasm] + Salicin [extracellular] => Pyruvate [cytoplasm] + Salicin 6-phosphate [cytoplasm] | several | - | (Paenibacillus_sp_ICGEB2008__.RAST.CDS.2788 or Paenibacillus_sp_ICGEB2008__.RAST.CDS.2946 or Paenibacillus_sp_ICGEB2008__.RAST.CDS.4359 or Paenibacillus_sp_ICGEB2008__.RAST.CDS.3565 or Paenibacillus_sp_ICGEB2008__.RAST.CDS.941 or Paenibacillus_sp_ICGEB2008__.RAST.CDS.3564 or Paenibacillus_sp_ICGEB2008__.RAST.CDS.3584 or Paenibacillus_sp_ICGEB2008__.RAST.CDS.2124 or Paenibacillus_sp_ICGEB2008__.RAST.CDS.2218 or Paenibacillus_sp_ICGEB2008__.RAST.CDS.538 or Paenibacillus_sp_ICGEB2008__.RAST.CDS.1856 or Paenibacillus_sp_ICGEB2008__.RAST.CDS.4181 or Paenibacillus_sp_ICGEB2008__.RAST.CDS.2210 or Paenibacillus_sp_ICGEB2008__.RAST.CDS.3034 or Paenibacillus_sp_ICGEB2008__.RAST.CDS.2744 or Paenibacillus_sp_ICGEB2008__.RAST.CDS.1362 or Paenibacillus_sp_ICGEB2008__.RAST.CDS.1858 or Paenibacillus_sp_ICGEB2008__.RAST.CDS.4734 or Paenibacillus_sp_ICGEB2008__.RAST.CDS.1653 or Paenibacillus_sp_ICGEB2008__.RAST.CDS.1655 or Paenibacillus_sp_ICGEB2008__.RAST.CDS.2211 or Paenibacillus_sp_ICGEB2008__.RAST.CDS.3574 or Paenibacillus_sp_ICGEB2008__.RAST.CDS.2270) and (Paenibacillus_sp_ICGEB2008__.RAST.CDS.538 or Paenibacillus_sp_ICGEB2008__.RAST.CDS.1856 or Paenibacillus_sp_ICGEB2008__.RAST.CDS.4181 or Paenibacillus_sp_ICGEB2008__.RAST.CDS.2210 or Paenibacillus_sp_ICGEB2008__.RAST.CDS.2946 or Paenibacillus_sp_ICGEB2008__.RAST.CDS.2788 or Paenibacillus_sp_ICGEB2008__.RAST.CDS.941 or Paenibacillus_sp_ICGEB2008__.RAST.CDS.3565 or Paenibacillus_sp_ICGEB2008__.RAST.CDS.4359 or Paenibacillus_sp_ICGEB2008__.RAST.CDS.2124 or Paenibacillus_sp_ICGEB2008__.RAST.CDS.2218 or Paenibacillus_sp_ICGEB2008__.RAST.CDS.3564 or Paenibacillus_sp_ICGEB2008__.RAST.CDS.3584 or Paenibacillus_sp_ICGEB2008__.RAST.CDS.4734 or Paenibacillus_sp_ICGEB2008__.RAST.CDS.1858 or Paenibacillus_sp_ICGEB2008__.RAST.CDS.2211 or Paenibacillus_sp_ICGEB2008__.RAST.CDS.1655 or Paenibacillus_sp_ICGEB2008__.RAST.CDS.1653 or Paenibacillus_sp_ICGEB2008__.RAST.CDS.2270 or Paenibacillus_sp_ICGEB2008__.RAST.CDS.3574 or Paenibacillus_sp_ICGEB2008__.RAST.CDS.3034 or Paenibacillus_sp_ICGEB2008__.RAST.CDS.1362 or Paenibacillus_sp_ICGEB2008__.RAST.CDS.2744) and (Paenibacillus_sp_ICGEB2008__.RAST.CDS.2270 or Paenibacillus_sp_ICGEB2008__.RAST.CDS.3574 or Paenibacillus_sp_ICGEB2008__.RAST.CDS.1655 or Paenibacillus_sp_ICGEB2008__.RAST.CDS.2211 or Paenibacillus_sp_ICGEB2008__.RAST.CDS.1653 or Paenibacillus_sp_ICGEB2008__.RAST.CDS.4734 or Paenibacillus_sp_ICGEB2008__.RAST.CDS.1858 or Paenibacillus_sp_ICGEB2008__.RAST.CDS.1362 or Paenibacillus_sp_ICGEB2008__.RAST.CDS.2744 or Paenibacillus_sp_ICGEB2008__.RAST.CDS.3034 or Paenibacillus_sp_ICGEB2008__.RAST.CDS.2210 or Paenibacillus_sp_ICGEB2008__.RAST.CDS.4181 or Paenibacillus_sp_ICGEB2008__.RAST.CDS.1856 or Paenibacillus_sp_ICGEB2008__.RAST.CDS.538 or Paenibacillus_sp_ICGEB2008__.RAST.CDS.2218 or Paenibacillus_sp_ICGEB2008__.RAST.CDS.2124 or Paenibacillus_sp_ICGEB2008__.RAST.CDS.3564 or Paenibacillus_sp_ICGEB2008__.RAST.CDS.3584 or Paenibacillus_sp_ICGEB2008__.RAST.CDS.3565 or Paenibacillus_sp_ICGEB2008__.RAST.CDS.941 or Paenibacillus_sp_ICGEB2008__.RAST.CDS.4359 or Paenibacillus_sp_ICGEB2008__.RAST.CDS.2946 or Paenibacillus_sp_ICGEB2008__.RAST.CDS.2788) and Paenibacillus_sp_ICGEB2008__.RAST.CDS.1927 and (Paenibacillus_sp_ICGEB2008__.RAST.CDS.1928 or Paenibacillus_sp_ICGEB2008__.RAST.CDS.3787) | -
D sorbitol transport via PEPPyr PTS | Phosphoenolpyruvate [cytoplasm] + D-glucitol [extracellular] => Pyruvate [cytoplasm] + D-Sorbitol 6-phosphate [cytoplasm] | several | - | Paenibacillus_sp_ICGEB2008__.RAST.CDS.1927 and unknown genes and (Paenibacillus_sp_ICGEB2008__.RAST.CDS.1928 or Paenibacillus_sp_ICGEB2008__.RAST.CDS.3787) | -
L-serine reversible transport via proton symport | proton [extracellular] + L-serine [extracellular] <=> proton [cytoplasm] + L-serine [cytoplasm] | several | - | Paenibacillus_sp_ICGEB2008__.RAST.CDS.2071 | -
Siroheme transport via ABC system | ATP [cytoplasm] + Water [cytoplasm] + Siroheme [extracellular] => ADP [cytoplasm] + proton [cytoplasm] + hydrogenphosphate [cytoplasm] + Siroheme [cytoplasm] | several | - | - | -
sulfate transport in via proton symport | proton [extracellular] + sulfate [extracellular] <=> proton [cytoplasm] + sulfate [cytoplasm] | several | - | Paenibacillus_sp_ICGEB2008__.RAST.CDS.5202 or Paenibacillus_sp_ICGEB2008__.RAST.CDS.1985 | -
spermidine transport via ABC system | ATP [cytoplasm] + Water [cytoplasm] + Spermidine [extracellular] => ADP [cytoplasm] + proton [cytoplasm] + hydrogenphosphate [cytoplasm] + Spermidine [cytoplasm] | several | 3.6.3.31 | (Paenibacillus_sp_ICGEB2008__.RAST.CDS.5225 or Paenibacillus_sp_ICGEB2008__.RAST.CDS.4633) and unknown genes and (Paenibacillus_sp_ICGEB2008__.RAST.CDS.4634 or Paenibacillus_sp_ICGEB2008__.RAST.CDS.5222) and (Paenibacillus_sp_ICGEB2008__.RAST.CDS.5221 or Paenibacillus_sp_ICGEB2008__.RAST.CDS.4636 or Paenibacillus_sp_ICGEB2008__.RAST.CDS.2762) and unknown gene and (Paenibacillus_sp_ICGEB2008__.RAST.CDS.4635 or Paenibacillus_sp_ICGEB2008__.RAST.CDS.5223) | -
stachyose transport via ABC system (import) | ATP [cytoplasm] + Water [cytoplasm] + Stachyose [extracellular] => ADP [cytoplasm] + proton [cytoplasm] + hydrogenphosphate [cytoplasm] + Stachyose [cytoplasm] | several | - | - | -
succinate transport via proton symport | proton [extracellular] + Succinate [extracellular] <=> proton [cytoplasm] + Succinate [cytoplasm] | several | - | - | -
sucrose transport via PEP:Pyr PTS | Phosphoenolpyruvate [cytoplasm] + Sucrose [extracellular] => Pyruvate [cytoplasm] + Sucrose 6-phosphate [cytoplasm] | several | 2.7.1.69 | (Paenibacillus_sp_ICGEB2008__.RAST.CDS.188 or Paenibacillus_sp_ICGEB2008__.RAST.CDS.1386) and (Paenibacillus_sp_ICGEB2008__.RAST.CDS.1386 or Paenibacillus_sp_ICGEB2008__.RAST.CDS.188) and (Paenibacillus_sp_ICGEB2008__.RAST.CDS.3787 or Paenibacillus_sp_ICGEB2008__.RAST.CDS.1928) and Paenibacillus_sp_ICGEB2008__.RAST.CDS.1927 | -
sulfate transport via ABC system | ATP [cytoplasm] + Water [cytoplasm] + sulfate [extracellular] => ADP [cytoplasm] + proton [cytoplasm] + hydrogenphosphate [cytoplasm] + sulfate [cytoplasm] | several | 3.6.3.25 | Paenibacillus_sp_ICGEB2008__.RAST.CDS.1636 and Paenibacillus_sp_ICGEB2008__.RAST.CDS.53 and Paenibacillus_sp_ICGEB2008__.RAST.CDS.55 and Paenibacillus_sp_ICGEB2008__.RAST.CDS.54 | -
thiamine transport via ABC system | ATP [cytoplasm] + Water [cytoplasm] + Thiamin [extracellular] => ADP [cytoplasm] + proton [cytoplasm] + hydrogenphosphate [cytoplasm] + Thiamin [cytoplasm] | several | - | (Paenibacillus_sp_ICGEB2008__.RAST.CDS.4975 or Paenibacillus_sp_ICGEB2008__.RAST.CDS.1212) and Paenibacillus_sp_ICGEB2008__.RAST.CDS.1211 and unknown gene | -
trehalose transport via PEP:Pyr PTS | Phosphoenolpyruvate [cytoplasm] + Trehalose [extracellular] => Pyruvate [cytoplasm] + alpha,alpha-Trehalose 6-phosphate [cytoplasm] | several | 2.7.1.69 | Paenibacillus_sp_ICGEB2008__.RAST.CDS.5316 and Paenibacillus_sp_ICGEB2008__.RAST.CDS.1927 and (Paenibacillus_sp_ICGEB2008__.RAST.CDS.1928 or Paenibacillus_sp_ICGEB2008__.RAST.CDS.3787) and Paenibacillus_sp_ICGEB2008__.RAST.CDS.5316 | -
thiosulfate transport via ABC system | ATP [cytoplasm] + Water [cytoplasm] + thiosulfate(2-) [extracellular] => ADP [cytoplasm] + proton [cytoplasm] + hydrogenphosphate [cytoplasm] + thiosulfate(2-) [cytoplasm] | several | 3.6.3.25 | Paenibacillus_sp_ICGEB2008__.RAST.CDS.55 or Paenibacillus_sp_ICGEB2008__.RAST.CDS.1636 | -
uracil transport in via proton symport | proton [extracellular] + uracil [extracellular] => proton [cytoplasm] + uracil [cytoplasm] | several | - | Paenibacillus_sp_ICGEB2008__.RAST.CDS.3734 | -
L-valine reversible transport via proton symport | proton [extracellular] + L-valine [extracellular] <=> proton [cytoplasm] + L-valine [cytoplasm] | several | - | Paenibacillus_sp_ICGEB2008__.RAST.CDS.368 | -
xanthine transport in via proton symport | proton [extracellular] + Xanthine [extracellular] => proton [cytoplasm] + Xanthine [cytoplasm] | several | - | Paenibacillus_sp_ICGEB2008__.RAST.CDS.916 | -
Xanthosine transport via proton symport (periplasm) | proton [extracellular] + xanthosine [extracellular] <=> proton [cytoplasm] + xanthosine [cytoplasm] | several | - | Paenibacillus_sp_ICGEB2008__.RAST.CDS.4200 | -
D-Xylose Reversible Transport | aldehydo-D-xylose [extracellular] <=> aldehydo-D-xylose [cytoplasm] | several | - | Paenibacillus_sp_ICGEB2008__.RAST.CDS.1313 or Paenibacillus_sp_ICGEB2008__.RAST.CDS.3855 or Paenibacillus_sp_ICGEB2008__.RAST.CDS.2233 | -
zinc transport via ABC system | ATP [cytoplasm] + Water [cytoplasm] + Zinc [extracellular] => ADP [cytoplasm] + proton [cytoplasm] + hydrogenphosphate [cytoplasm] + Zinc [cytoplasm] | several | 3.6.3.5 | Paenibacillus_sp_ICGEB2008__.RAST.CDS.4987 and Paenibacillus_sp_ICGEB2008__.RAST.CDS.4988 and Paenibacillus_sp_ICGEB2008__.RAST.CDS.4989 | -
Y+Lat2 Utilized Transport | L-arginine [extracellular] + Ornithine [cytoplasm] <=> L-arginine [cytoplasm] + Ornithine [extracellular] | several | - | Paenibacillus_sp_ICGEB2008__.RAST.CDS.4957 or Paenibacillus_sp_ICGEB2008__.RAST.CDS.1041 or Paenibacillus_sp_ICGEB2008__.RAST.CDS.1042 | -
Major Facilitator(MFS) TCDB:2.A.1.14.6 | Chloride [extracellular] <=> Chloride [cytoplasm] | several | - | - | -
Copper transport via ABC system | ATP [cytoplasm] + Cu2+ [extracellular] + Water [cytoplasm] => ADP [cytoplasm] + Cu2+ [cytoplasm] + proton [cytoplasm] + hydrogenphosphate [cytoplasm] | several | 3.6.3.4 | Paenibacillus_sp_ICGEB2008__.RAST.CDS.723 or Paenibacillus_sp_ICGEB2008__.RAST.CDS.721 or Paenibacillus_sp_ICGEB2008__.RAST.CDS.724 or Paenibacillus_sp_ICGEB2008__.RAST.CDS.1 or Paenibacillus_sp_ICGEB2008__.RAST.CDS.2680 | -
Copper export via ATPase | ATP [cytoplasm] + Cu2+ [cytoplasm] + Water [cytoplasm] => ADP [cytoplasm] + Cu2+ [extracellular] + proton [cytoplasm] + hydrogenphosphate [cytoplasm] | several | 3.6.3, 3.6.3.4 | Paenibacillus_sp_ICGEB2008__.RAST.CDS.2680 or Paenibacillus_sp_ICGEB2008__.RAST.CDS.1 or Paenibacillus_sp_ICGEB2008__.RAST.CDS.721 or Paenibacillus_sp_ICGEB2008__.RAST.CDS.724 or Paenibacillus_sp_ICGEB2008__.RAST.CDS.723 | -
glucose/mannose:H+ permease | D-Glutamate [extracellular] + proton [cytoplasm] + D-Mannose [cytoplasm] <=> D-Glutamate [cytoplasm] + proton [extracellular] + D-Mannose [extracellular] | several | - | Paenibacillus_sp_ICGEB2008__.RAST.CDS.332 or Paenibacillus_sp_ICGEB2008__.RAST.CDS.2175 | -
D-mannose transport via PEP:Pyr PTS | D-Mannose [extracellular] + Phosphoenolpyruvate [cytoplasm] => D-Mannose 6-phosphate [cytoplasm] + Pyruvate [cytoplasm] | several | - | Paenibacillus_sp_ICGEB2008__.RAST.CDS.852 and (Paenibacillus_sp_ICGEB2008__.RAST.CDS.3787 or Paenibacillus_sp_ICGEB2008__.RAST.CDS.1928) and Paenibacillus_sp_ICGEB2008__.RAST.CDS.852 and Paenibacillus_sp_ICGEB2008__.RAST.CDS.1927 and Paenibacillus_sp_ICGEB2008__.RAST.CDS.852 | -
D-mannose transport in via proton symport reversible | proton [extracellular] + D-Mannose [extracellular] <=> proton [cytoplasm] + D-Mannose [cytoplasm] | several | - | Paenibacillus_sp_ICGEB2008__.RAST.CDS.332 or Paenibacillus_sp_ICGEB2008__.RAST.CDS.2175 | -
H+/K+ Gastric/Non-Gastric P-ATPase And ABC ATPase | ATP [cytoplasm] + Water [cytoplasm] + potassium [extracellular] => ADP [cytoplasm] + proton [extracellular] + potassium [cytoplasm] + hydrogenphosphate [cytoplasm] | several | 3.6.3.10, 3.6.3.12 | Paenibacillus_sp_ICGEB2008__.RAST.CDS.1598 or Paenibacillus_sp_ICGEB2008__.RAST.CDS.1597 or Paenibacillus_sp_ICGEB2008__.RAST.CDS.1599 | -
potassium transport via uniport reversible (facilitated diffusion) | potassium [extracellular] <=> potassium [cytoplasm] | several | - | - | -
potassium proton antiporter irreversible | proton [extracellular] + potassium [cytoplasm] => proton [cytoplasm] + potassium [extracellular] | several | - | Paenibacillus_sp_ICGEB2008__.RAST.CDS.2392 or Paenibacillus_sp_ICGEB2008__.RAST.CDS.2875 or Paenibacillus_sp_ICGEB2008__.RAST.CDS.2876 or Paenibacillus_sp_ICGEB2008__.RAST.CDS.5291 | -
L-lysine reversible transport via proton symport | proton [extracellular] + L-lysine [extracellular] <=> proton [cytoplasm] + L-lysine [cytoplasm] | several | - | Paenibacillus_sp_ICGEB2008__.RAST.CDS.703 | -
L-lysine transport out via proton antiport (cytoplasm to extracellular) | proton [extracellular] + L-lysine [cytoplasm] => proton [cytoplasm] + L-lysine [extracellular] | several | - | Paenibacillus_sp_ICGEB2008__.RAST.CDS.5319 or Paenibacillus_sp_ICGEB2008__.RAST.CDS.2601 or Paenibacillus_sp_ICGEB2008__.RAST.CDS.1577 | -
magnesium transport via ABC system | ATP [cytoplasm] + Water [cytoplasm] + magnesium [extracellular] => ADP [cytoplasm] + proton [cytoplasm] + magnesium [cytoplasm] + hydrogenphosphate [cytoplasm] | several | 3.6.3.2 | - | -
magnesium transport in/out via permease (no H+) | magnesium [cytoplasm] <=> magnesium [extracellular] | several | - | Paenibacillus_sp_ICGEB2008__.RAST.CDS.1776 or Paenibacillus_sp_ICGEB2008__.RAST.CDS.1112 or Paenibacillus_sp_ICGEB2008__.RAST.CDS.1777 | -
D-ribose transport out via ABC system | ATP [cytoplasm] + Water [cytoplasm] + D-ribose [cytoplasm] => ADP [cytoplasm] + proton [cytoplasm] + hydrogenphosphate [cytoplasm] + D-ribose [extracellular] | several | - | (Paenibacillus_sp_ICGEB2008__.RAST.CDS.3682 or Paenibacillus_sp_ICGEB2008__.RAST.CDS.3327) and (Paenibacillus_sp_ICGEB2008__.RAST.CDS.3681 or Paenibacillus_sp_ICGEB2008__.RAST.CDS.3326) and Paenibacillus_sp_ICGEB2008__.RAST.CDS.3683 and Paenibacillus_sp_ICGEB2008__.RAST.CDS.3680 | -
D-ribose transport via ABC system | ATP [cytoplasm] + Water [cytoplasm] + D-ribose [extracellular] => ADP [cytoplasm] + proton [cytoplasm] + hydrogenphosphate [cytoplasm] + D-ribose [cytoplasm] | several | 3.6.3.17 | Paenibacillus_sp_ICGEB2008__.RAST.CDS.3680 and Paenibacillus_sp_ICGEB2008__.RAST.CDS.3683 and (Paenibacillus_sp_ICGEB2008__.RAST.CDS.3682 or Paenibacillus_sp_ICGEB2008__.RAST.CDS.3327) and (Paenibacillus_sp_ICGEB2008__.RAST.CDS.3681 or Paenibacillus_sp_ICGEB2008__.RAST.CDS.3326) | -

Subsystem: Transport, extracellular